Arginine and proline metabolism in Chlamydia trachomatis (strain L2c)
Subsystem of Path2Models BMID000000141482, a genome-scale metabolic model of Chlamydia trachomatis (strain L2c). It holds 1 reaction and 1 gene.
The model assigns no subsystems; reactions are grouped by the KEGG pathway of their KEGG reaction, so a group may be only a fragment of its pathway. Arrows are two-way because the pipeline did not curate directions.

1. L-arginine carboxy-lyase (agmatine-forming) (MNXR778_i), EC 4.1.1.19
   H(+) + L-argininium(1+) <=> CO(2) + agmatinium(2+)  (intracellular)
   Genes: MetaCyc_GJU4_394_MONOMER